Glycine, serine and threonine metabolism in Brucella suis VBI22
Subsystem of Path2Models BMID000000140389, a genome-scale metabolic model of Brucella suis VBI22. It holds 38 reactions and 57 genes.
The model assigns no subsystems; reactions are grouped by the KEGG pathway of their KEGG reaction, so a group may be only a fragment of its pathway. Arrows are two-way because the pipeline did not curate directions.

reaction | equation | compartment | EC | gene rule | PMID
MNXR861_i: ATP:L-aspartate 4-phosphotransferase | ATP + L-aspartate(1-) ⇌ 4-phosphonato-L-aspartic acid(2-) + ADP | intracellular | 2.7.2.4 | BSVBI22_A1867 or MetaCyc_GJTI_1911_MONOMER | -
MNXR832_i: L-Aspartate-4-semialdehyde:NADP+ oxidoreductase (phosphorylating) | H(+) + 4-phosphonato-L-aspartic acid(2-) + NADPH ⇌ L-aspartate 4-semialdehyde + NADP(+) + phosphate | intracellular | 1.2.1.11 | BSVBI22_B0879 or MetaCyc_GJTI_3114_MONOMER | -
MNXR3044_i: L-Homoserine:NAD+ oxidoreductase | H(+) + NADH(2-) + L-aspartate 4-semialdehyde ⇌ L-homoserine zwitterion + NAD(+) | intracellular | 1.1.1.3 | BSVBI22_A1270 | -
MNXR3047_i: ATP:L-homoserine O-phosphotransferase | H(+) + O-phosphonato-L-homoserine(2-) + ADP ⇌ ATP + L-homoserine zwitterion | intracellular | 2.7.1.39 | BSVBI22_A0477 or MetaCyc_GJTI_482_MONOMER | -
MNXR3045_i: L-homoserine:NADP+ oxidoreductase | H(+) + L-aspartate 4-semialdehyde + NADPH ⇌ L-homoserine zwitterion + NADP(+) | intracellular | 1.1.1.3 | BSVBI22_A1270 or MetaCyc_GJTI_1293_MONOMER | -
MNXR947_i: p-Cumic alcohol:NADP+ oxidoreductase | H2O + betaine aldehyde + NADP(+) ⇌ 2 H(+) + betaine + NADPH | intracellular | 1.2.1.8 | BSVBI22_A0548 | -
MNXR946_i: p-cumic alcohol:NAD+ oxidoreductase | H2O + betaine aldehyde + NAD(+) ⇌ 2 H(+) + NADH(2-) + betaine | intracellular | 1.2.1.3, 1.2.1.8 | BSVBI22_A0548 or MetaCyc_GJTI_554_MONOMER | -
MNXR949_i: Trimethylaminoacetate:L-homosysteine S-methyltransferase | homocysteine zwitterion + betaine ⇌ N,N-dimethylglycine zwitterion + L-methionine zwitterion | intracellular | 2.1.1.5 | BSVBI22_A0188 | -
MNXR4184_i: 3-Phospho-D-glycerate:NAD+ 2-oxidoreductase | H(+) + NADH(2-) + 3-phospho-hydroxypyruvate ⇌ 3-phospho-D-glycerate + NAD(+) | intracellular | 1.1.1.95 | BSVBI22_A1681 or BSVBI22_B0449 or MetaCyc_GJTI_2679_MONOMER or MetaCyc_GJTI_1718_MONOMER | -
MNXR4195_i: 2-Phospho-D-glycerate 2,3-phosphomutase | 3-phospho-D-glycerate ⇌ 2-phospho-D-glycerate | intracellular | 5.4.2.1, 5.4.2.4 | BSVBI22_B1043 or MetaCyc_GJTI_3280_MONOMER | -
MNXR2757_i: ATP:(R)-glycerate 2-phosphotransferase | H(+) + 2-phospho-D-glycerate + ADP ⇌ D-glycerate + ATP | intracellular | 2.7.1.165, 2.7.1.31 | MetaCyc_GJTI_361_MONOMER | -
MNXR2769_i: D-Glycerate:NAD+ 2-oxidoreductase | H(+) + NADH(2-) + 3-hydroxypyruvate ⇌ D-glycerate + NAD(+) | intracellular | 1.1.1.26, 1.1.1.29, 1.1.1.79, 1.1.1.81 | BSVBI22_A0005 or BSVBI22_A0356 or MetaCyc_GJTI_3210_MONOMER or MetaCyc_GJTI_361_MONOMER | -
MNXR3016_i: D-Glycerate:NADP+ 2-oxidoreductase | H(+) + 3-hydroxypyruvate + NADPH ⇌ D-glycerate + NADP(+) | intracellular | 1.1.1.79, 1.1.1.81, 1.1.1.92 | BSVBI22_A0005 or BSVBI22_A0356 or MetaCyc_GJTI_361_MONOMER | -
MNXR18214_i: R08558 | H(+) + betaine aldehyde + NADPH ⇌ NADP(+) + choline | intracellular | 1.1.1.-, 1.1.1.1 | BSVBI22_A0549 | -
MNXR56289_i: choline:acceptor 1-oxidoreductase | choline + an oxidized electron acceptor ⇌ AH2 + betaine aldehyde | intracellular | 1.1.99.1 | BSVBI22_A0549 or MetaCyc_GJTI_555_MONOMER | -
MNXR1151_i: R08557 | H(+) + NADH(2-) + betaine aldehyde ⇌ NAD(+) + choline | intracellular | 1.1.1.-, 1.1.1.1, 1.1.99.1 | BSVBI22_A0549 or MetaCyc_GJTI_555_MONOMER | -
MNXR2572_i: dihydrolipoylprotein:NAD+ oxidoreductase | H(+) + NADH(2-) + lipoylprotein ⇌ dihydrolipoylprotein + NAD(+) | intracellular | 1.8.1.4 | BSVBI22_A1122 or BSVBI22_A1914 or BSVBI22_B0521 | -
MNXR55550_i: S-aminomethyldihydrolipoylprotein:(6S)-tetrahydrofolate aminomethyltransferase (ammonia-forming) | NH4(+) + dihydrolipoylprotein + (6R)-5,10-methylenetetrahydrofolate ⇌ (6S)-5,6,7,8-tetrahydrofolate + S(8)-aminomethyldihydrolipoylprotein | intracellular | 2.1.2.10 | BSVBI22_B0719 or BSVBI22_A0761 | -
MNXR55549_i: glycine:lipoylprotein oxidoreductase (decarboxylating and acceptor-aminomethylating) | CO(2) + S(8)-aminomethyldihydrolipoylprotein ⇌ glycine + lipoylprotein | intracellular | 1.4.4.2 | BSVBI22_B0717 | -
MNXR5056_i: L-Allothreonine acetaldehyde-lyase | glycine + acetaldehyde ⇌ L-allothreonine zwitterion | intracellular | 4.1.2.48, 4.1.2.49, 4.1.2.5 | BSVBI22_B0052 | -
MNXR4772_i: sarcosine:oxygen oxidoreductase (demethylating) | H2O + sarcosine + dioxygen ⇌ hydrogen peroxide + glycine + formaldehyde | intracellular | 1.5.3.1 | BSVBI22_A0229 or BSVBI22_A0230 or BSVBI22_A0231 or BSVBI22_A0232 or MetaCyc_GJTI_231_MONOMER or MetaCyc_GJTI_232_MONOMER or MetaCyc_GJTI_233_MONOMER or MetaCyc_GJTI_234_MONOMER | -
MNXR59169_i: sarcosine:electron-transfer flavoprotein oxidoreductase (demethylating) | H2O + Electron-transferring flavoprotein + sarcosine ⇌ a reduced electron-transfer flavoprotein + glycine + formaldehyde | intracellular | 1.5.8.3 | BSVBI22_A0229 or BSVBI22_A0230 or BSVBI22_A0231 or BSVBI22_A0232 | -
MNXR2619_i: 5,10-Methylenetetrahydrofolate:glycine hydroxymethyltransferase | (6R)-5,10-methylenetetrahydrofolate + H2O + glycine ⇌ L-serine + (6S)-5,6,7,8-tetrahydrofolate | intracellular | 2.1.2.1 | BSVBI22_A0761 or BSVBI22_B0719 or MetaCyc_GJTI_770_MONOMER | -
MNXR4486_i: O-phospho-L-serine phosphohydrolase | H2O + O-phospho-L-serine ⇌ L-serine + phosphate | intracellular | 3.1.3.2, 3.1.3.26, 3.1.3.3, 3.1.3.8 | BSVBI22_A1385 or MetaCyc_GJTI_1411_MONOMER | -
MNXR4812_i: L-serine ammonia-lyase | NH4(+) + pyruvate ⇌ L-serine | intracellular | 4.2.1.13, 4.3.1.15, 4.3.1.17, 4.3.1.19 | BSVBI22_A1171 or BSVBI22_A1047 | -
MNXR58187_i: CDP-diacylglycerol:L-serine 3-phosphatidyltransferase | H(+) + CMP + 3-sn-phosphatidyl-L-serine ⇌ a CDP-diacylglycerol + L-serine | intracellular | 2.7.8.8 | BSVBI22_A0445 or MetaCyc_GJTI_450_MONOMER | -
MNXR5139_i: L-serine hydro-lyase [adding 1-C-(indol-3-yl)glycerol 3-phosphate; L-tryptophan and glyceraldehyde-3-phosphate-forming] | H2O + D-glyceraldehyde 3-phosphate + L-tryptophan zwitterion ⇌ L-serine + (1S,2R)-1-C-(indol-3-yl)glycerol 3-phosphate(2-) | intracellular | 4.2.1.20 | BSVBI22_A2104 or BSVBI22_A2106 or MetaCyc_GJTI_2153_MONOMER | -
MNXR5465_i: L-Serine:glyoxylate aminotransferase | L-serine + glyoxylate ⇌ glycine + 3-hydroxypyruvate | intracellular | 2.6.1.45 | BSVBI22_A0761 | -
MNXR5055_i: L-threonine acetaldehyde-lyase (glycine-forming) | glycine + acetaldehyde ⇌ L-threonine zwitterion | intracellular | 4.1.2.48, 4.1.2.5 | BSVBI22_B0052 or MetaCyc_GJTI_2281_MONOMER | -
MNXR5058_i: L-threonine ammonia-lyase (2-oxobutanoate-forming) | NH4(+) + 2-oxobutanoate ⇌ L-threonine zwitterion | intracellular | 4.3.1.19 | BSVBI22_A1047 or MetaCyc_GJTI_1065_MONOMER | -
MNXR5064_i: O-phospho-L-homoserine phosphate-lyase (adding water;L-threonine-forming) | O-phosphonato-L-homoserine(2-) + H2O ⇌ L-threonine zwitterion + phosphate | intracellular | 4.2.3.1, 4.2.99.2 | BSVBI22_A0485 or MetaCyc_GJTI_490_MONOMER | -
MNXR5057_i: L-threonine:NAD+ oxidoreductase | 2 H(+) + NADH(2-) + L-2-amino-3-oxobutanoate ⇌ L-threonine zwitterion + NAD(+) | intracellular | 1.1.1.103 | MetaCyc_GJTI_205_MONOMER | -
MNXR628_i: succinyl-CoA:glycine C-succinyltransferase (decarboxylating) | H(+) + glycine + succinyl-CoA(5-) ⇌ CoA + CO(2) + 5-aminolevulinate | intracellular | 2.3.1.37 | BSVBI22_A0320 | -
MNXR1363_i: L-serine hydro-lyase (adding homocysteine; L-cystathionine-forming) | H2O + L-cystathionine dizwitterion ⇌ homocysteine zwitterion + L-serine | intracellular | 4.2.1.22 | MetaCyc_GJTI_1067_MONOMER | -
MNXR32268_i: 3-Phosphoserine:2-oxoglutarate aminotransferase | 2-oxoglutarate + O-phospho-L-serine ⇌ 3-phospho-hydroxypyruvate + L-glutamate | intracellular | 2.6.1.52 | BSVBI22_A1683 or MetaCyc_GJTI_1720_MONOMER | -
MNXR7024_i: Creatine amidinohydrolase | H2O + creatine zwitterion ⇌ urea + sarcosine | intracellular | 3.5.3.3 | - | -
MNXR1358_i: L-cystathionine cysteine-lyase (deaminating; 2-oxobutanoate-forming) | H2O + L-cystathionine dizwitterion ⇌ NH4(+) + 2-oxobutanoate + L-cysteine zwitterion | intracellular | 4.4.1.1 | MetaCyc_GJTI_1067_MONOMER | -
MNXR314_i: aminoacetone:oxygen oxidoreductase(deaminating) | NH4(+) + hydrogen peroxide + methylglyoxal ⇌ ammonioacetone + H2O + dioxygen | intracellular | 1.4.3.21, 1.4.3.4 | - | -